# Cardiolipin Biosynthesis CL(14:0/18:3(9Z,12Z,15Z)/20:4(5Z,8Z,11Z,14Z)/20:4(5Z,8Z,11Z,14Z)) (SMP0083293, PW084311)

Organism: Caenorhabditis elegans
Category: Metabolite Pathway / Metabolic

## Summary
Cardiolipin (CL) is an important component of the inner mitochondrial membrane where it constitutes about 20% of the total lipid composition. It is essential for the optimal function of numerous enzymes that are involved in mitochondrial energy metabolism (Wikipedia). Cardiolipin biosynthesis occurs mainly in the mitochondria, but there also exists an alternative synthesis route for CDP-diacylglycerol that takes place in the endoplasmic reticulum. This second route may supplement this pathway. All membrane-localized enzymes are coloured dark green in the image. First, dihydroxyacetone phosphate (or glycerone phosphate) from glycolysis is used by the cytosolic enzyme glycerol-3-phosphate dehydrogenase [NAD(+)] to synthesize sn-glycerol 3-phosphate. Second, the mitochondrial outer membrane enzyme glycerol-3-phosphate acyltransferase esterifies an acyl-group to the sn-1 position of sn-glycerol 3-phosphate to form 1-acyl-sn-glycerol 3-phosphate (lysophosphatidic acid or LPA). Third, the enzyme 1-acyl-sn-glycerol-3-phosphate acyltransferase converts LPA into phosphatidic acid (PA or 1,2-diacyl-sn-glycerol 3-phosphate) by esterifying an acyl-group to the sn-2 position of the glycerol backbone. PA is then transferred to the inner mitochondrial membrane to continue cardiolipin synthesis. Fourth, magnesium-dependent phosphatidate cytidylyltransferase catalyzes the conversion of PA into CDP-diacylglycerol. Fifth, CDP-diacylglycerol--glycerol-3-phosphate 3-phosphatidyltransferase synthesizes phosphatidylglycerophosphate (PGP). Sixth, phosphatidylglycerophosphatase and protein-tyrosine phosphatase dephosphorylates PGP to form phosphatidylglycerol (PG). Last, cardiolipin synthase catalyzes the synthesis of cardiolipin by transferring a phosphatidyl group from a second CDP-diacylglycerol to PG.

## Proteins
Probable glycerol-3-phosphate dehydrogenase 2 (gpdh-2, P34517); Probable cardiolipin synthase (CMP-forming) (crls-1, O01916); Uncharacterized protein (F13D11.3, Q19388); CDP-diacylglycerol--glycerol-3-phosphate 3-phosphatidyltransferase (pgs-1, Q9BL79); Phosphatidate cytidylyltransferase (cdgs-1, P53439); Putative 1-acyl-sn-glycerol-3-phosphate acyltransferase acl-1 (acl-1, Q93841); Probable glycerol-3-phosphate acyltransferase, mitochondrial (acl-6, Q22949)

## Metabolites
CDP-DG(14:0/18:3(9Z,12Z,15Z)); CDP-DG(20:4(5Z,8Z,11Z,14Z)/20:4(5Z,8Z,11Z,14Z)); CL(14:0/18:3(9Z,12Z,15Z)/20:4(5Z,8Z,11Z,14Z)/20:4(5Z,8Z,11Z,14Z)); Coenzyme A; Cytidine monophosphate; Cytidine triphosphate; Dihydroxyacetone phosphate; Glycerol 3-phosphate; Hydrogen Ion; LPA(14:0/0:0); NAD; NADH; PA(14:0/18:3(9Z,12Z,15Z)); PG(14:0/18:3(9Z,12Z,15Z)); PGP(14:0/18:3(9Z,12Z,15Z)); Phosphate; Pyrophosphate; Tetradecanoyl-CoA; Water; alpha-Linolenoyl-CoA

## Steps
1. NADH + Dihydroxyacetone phosphate + Hydrogen Ion => NAD + Glycerol 3-phosphate; catalyst: Glycerol-3-phosphate dehydrogenase [NAD(+)], cytoplasmic (gpdh-2)
2. Tetradecanoyl-CoA + Glycerol 3-phosphate => Coenzyme A + LPA(14:0/0:0); catalyst: Probable glycerol-3-phosphate acyltransferase, mitochondrial (acl-6)
3. alpha-Linolenoyl-CoA + LPA(14:0/0:0) => Coenzyme A + PA(14:0/18:3(9Z,12Z,15Z)); catalyst: Putative 1-acyl-sn-glycerol-3-phosphate acyltransferase acl-1 (acl-1)
4. Transport: PA(14:0/18:3(9Z,12Z,15Z)) [Mitochondrial Outer Membrane] => PA(14:0/18:3(9Z,12Z,15Z)) [Mitochondrial Inner Membrane]
5. Cytidine triphosphate + PA(14:0/18:3(9Z,12Z,15Z)) => CDP-DG(14:0/18:3(9Z,12Z,15Z)) + Pyrophosphate; catalyst: Phosphatidate cytidylyltransferase (cdgs-1); EC 2.7.7.41
6. CDP-DG(14:0/18:3(9Z,12Z,15Z)) + Glycerol 3-phosphate => Cytidine monophosphate + PGP(14:0/18:3(9Z,12Z,15Z)); catalyst: CDP-diacylglycerol--glycerol-3-phosphate 3-phosphatidyltransferase (pgs-1); EC 2.7.8.5
7. Water + PGP(14:0/18:3(9Z,12Z,15Z)) => PG(14:0/18:3(9Z,12Z,15Z)) + Phosphate; catalyst: Uncharacterized protein (F13D11.3)
8. PG(14:0/18:3(9Z,12Z,15Z)) + CDP-DG(20:4(5Z,8Z,11Z,14Z)/20:4(5Z,8Z,11Z,14Z)) => Cytidine monophosphate + CL(14:0/18:3(9Z,12Z,15Z)/20:4(5Z,8Z,11Z,14Z)/20:4(5Z,8Z,11Z,14Z)); catalyst: Probable cardiolipin synthase (CMP-forming) (crls-1)

## Linked pathways
Glycolysis via Dihydroxyacetone phosphate

## References
PMID 22409430, PMID 28978773, PMID 26121959, PMID 7906398, PMID 9851916, PMID 24449268